One subsystem of 1262898.0 (lanl/friendlyNets), a genome-scale metabolic model of Faecalibacterium sp. CAG:82: 8 reactions and 6 genes.
The model file names no subsystems; reactions are grouped by the subsystem or pathway that their identifiers have in BiGG, VMH, KEGG or MetaCyc, so a group may be only a fragment of its pathway.

- Toxopyrimidine + ATP → 4-Amino-5-phosphomethyl-2-methylpyrimidine + ADP + H+ in the cytosol. ATP:4-amino-5-hydroxymethyl-2-methylpyrimidine 5-phosphotransferase (EC 2.7.1.49), encoded by CDC30370.1.
- ATP + H+ + 4-Amino-5-phosphomethyl-2-methylpyrimidine → ADP + 4-Amino-2-methyl-5-diphosphomethylpyrimidine in the cytosol. ATP:4-amino-2-methyl-5-phosphomethylpyrimidine phosphotransferase (EC 2.7.4.7), encoded by CDC30370.1.
- 4-Methyl-5--2-phosphoethyl-thiazole + 4-Amino-2-methyl-5-diphosphomethylpyrimidine → Thiamine phosphate + PPi in the cytosol. 2-methyl-4-amino-5-hydroxymethylpyrimidine-diphosphate:4-methyl-5-(2-phosphoethyl)-thiazole 2-methyl-4-aminopyridine-5-methenyltransferase (EC 2.5.1.3), encoded by CDC30368.1.
- 2-(2-Carboxy-4-methylthiazol-5-yl)ethyl phosphate + 2 H+ + 4-Amino-2-methyl-5-diphosphomethylpyrimidine → CO2 + PPi + Thiamine phosphate in the cytosol. thiamine-phosphate diphosphorylase (EC 2.5.1.3), encoded by CDC30368.1.
- S-Adenosyl-L-methionine + AIR ⇌ CO + Formate + L-Methionine + H+ + 4-Amino-5-phosphomethyl-2-methylpyrimidine + 5'-Deoxyadenosine in the cytosol. thiC (gene name) (EC 4.1.99.17), encoded by CDC30371.1.
- Thiamin + ATP → TPP + AMP + H+ in the cytosol. ATP:thiamine diphosphotransferase (EC 2.7.6.2), encoded by CDC27963.1.
- Pyruvate + H+ + Glyceraldehyde3-phosphate → CO2 + 1-deoxy-D-xylulose5-phosphate in the cytosol. 1-Deoxy-D-xylulose-5-phosphate pyruvate-lyase (carboxylating) (EC 2.2.1.7), encoded by CDC27832.1.
- 4-Methyl-5--2-hydroxyethyl-thiazole + ATP → ADP + H+ + 4-Methyl-5--2-phosphoethyl-thiazole in the cytosol. ATP:4-methyl-5-(2-hydroxyethyl)-thiazole 2-phosphotransferase (EC 2.7.1.50), encoded by CDC28637.1.

Subsystem: Thiamine metabolism